One subsystem of bin56.mdl (vicru93/Community-scale-metabolic-modelling-in-AD), a genome-scale metabolic model of an organism or community that the file does not name: 44 reactions and 63 genes.
The model file names no subsystems; reactions are grouped by the subsystem or pathway that their identifiers have in BiGG, VMH, KEGG or MetaCyc, so a group may be only a fragment of its pathway.

- ATP + CMP + H+ ⇌ ADP + CDP in the cytosol. ATP:CMP phosphotransferase (EC 2.7.4.14, 2.7.4.25), encoded by bin56.fa_assembly.RAST.CDS.2296_mRNA and bin56.fa_assembly.RAST.CDS.2296. Rhea 11603, 11601; KEGG R00512; MetaNetX MNXR97047.
- ATP + CDP → ADP + CTP in the cytosol. ATP:CDP phosphotransferase (EC 2.7.4.6), no gene assigned. Rhea 25238, 25240; KEGG R00570; MetaNetX MNXR101936.
- CTP + trdrd → H2O + dCTP + trdox in the cytosol. 2'-Deoxyuridine 5'-triphosphate:oxydized-thioredoxin 2'-oxidoreductase (EC 1.17.4.2), encoded by bin56.fa_assembly.RAST.CDS.1938 and bin56.fa_assembly.RAST.CDS.546_mRNA and bin56.fa_assembly.RAST.CDS.546 and bin56.fa_assembly.RAST.CDS.1938_mRNA. KEGG R02022; MetaNetX MNXR104076.
- dCTP + Cytidine ⇌ CMP + H+ + dCDP in the cytosol. dCTP:cytidine 5'-phosphotransferase (EC 2.7.1.48), encoded by bin56.fa_assembly.RAST.CDS.1019. KEGG R02371; MetaNetX MNXR97200.
- ATP + H+ + dCMP ⇌ ADP + dCDP in the cytosol. ATP:dCMP phosphotransferase (EC 2.7.4.14, 2.7.4.25), encoded by bin56.fa_assembly.RAST.CDS.2296_mRNA and bin56.fa_assembly.RAST.CDS.2296. Rhea 25095, 25097; KEGG R01665; MetaNetX MNXR97053.
- Uridine + dCTP ⇌ H+ + UMP + dCDP in the cytosol. dCTP:uridine 5'-phosphotransferase (EC 2.7.1.48), encoded by bin56.fa_assembly.RAST.CDS.1019. KEGG R02327; MetaNetX MNXR97206.
- dATP + Uridine ⇌ H+ + UMP + dADP in the cytosol. dATP:uridine 5'-phosphotransferase (EC 2.7.1.48), encoded by bin56.fa_assembly.RAST.CDS.1019. KEGG R01549; MetaNetX MNXR97177.
- dGTP + Uridine ⇌ H+ + UMP + dGDP in the cytosol. dGTP:uridine 5'-phosphotransferase (EC 2.7.1.48), encoded by bin56.fa_assembly.RAST.CDS.1019. KEGG R01880; MetaNetX MNXR97351.
- Uridine + dUTP ⇌ H+ + UMP + dUDP in the cytosol. dUTP:uridine 5'-phosphotransferase (EC 2.7.1.48), encoded by bin56.fa_assembly.RAST.CDS.1019. KEGG R02332; MetaNetX MNXR97823.
- ATP + H+ + UMP → ADP + UDP in the cytosol. ATP:UMP phosphotransferase (EC 2.7.4.14, 2.7.4.4, 2.7.4.22), no gene assigned. Rhea 24403, 24401; KEGG R00158; MetaNetX MNXR105118.
- dUTP + Cytidine ⇌ CMP + H+ + dUDP in the cytosol. dUTP:cytidine 5'-phosphotransferase (EC 2.7.1.48), encoded by bin56.fa_assembly.RAST.CDS.1019. KEGG R02372; MetaNetX MNXR97821.
- dGTP + Cytidine ⇌ CMP + H+ + dGDP in the cytosol. dGTP:cytidine 5'-phosphotransferase (EC 2.7.1.48), encoded by bin56.fa_assembly.RAST.CDS.1019. KEGG R02091; MetaNetX MNXR97326.
- dATP + Cytidine ⇌ CMP + H+ + dADP in the cytosol. dATP:cytidine 5'-phosphotransferase (EC 2.7.1.48), encoded by bin56.fa_assembly.RAST.CDS.1019. KEGG R01548; MetaNetX MNXR97172.
- NADPH + H+ + trdox ⇌ NADP + trdrd in the cytosol. NADPH:oxidized-thioredoxin oxidoreductase (EC 1.6.4.5, 1.8.1.9), encoded by bin56.fa_assembly.RAST.CDS.2140_mRNA and bin56.fa_assembly.RAST.CDS.2140. Rhea 20348; KEGG R02016; MetaNetX MNXR104766.
- UTP + trdrd → H2O + dUTP + trdox in the cytosol. 2'-Deoxyuridine 5'-triphosphate:oxydized-thioredoxin 2'-oxidoreductase (EC 1.17.4.2), encoded by bin56.fa_assembly.RAST.CDS.1938 and bin56.fa_assembly.RAST.CDS.546_mRNA and bin56.fa_assembly.RAST.CDS.546 and bin56.fa_assembly.RAST.CDS.1938_mRNA. KEGG R02023; MetaNetX MNXR104079.
- H2O + dUTP → PPi + 2 H+ + dUMP in the cytosol. dUTP nucleotidohydrolase (EC 3.6.1.19, 3.6.1.23), encoded by bin56.fa_assembly.RAST.CDS.629_mRNA and bin56.fa_assembly.RAST.CDS.629. Rhea 10249, 10251; KEGG R02100; MetaNetX MNXR97822.
- 5-10-Methylenetetrahydrofolate + dUMP → dTMP + Dihydrofolate in the cytosol. 5,10-Methylenetetrahydrofolate:dUMP C-methyltransferase (EC 2.1.1.45), encoded by bin56.fa_assembly.RAST.CDS.1939_mRNA and bin56.fa_assembly.RAST.CDS.1939. Rhea 12107, 12105; KEGG R02101; MetaNetX MNXR104889, MNXR141921.
- NADPH + H+ + 5-10-Methylenetetrahydrofolate + dUMP ⇌ NADP + Tetrahydrofolate + dTMP in the cytosol. RXN-8850 (EC 2.1.1.148), encoded by bin56.fa_assembly.RAST.CDS.1580 and bin56.fa_assembly.RAST.CDS.1579 and bin56.fa_assembly.RAST.CDS.1579_mRNA and bin56.fa_assembly.RAST.CDS.1580_mRNA. KEGG R06613.
- ATP + H+ + dTMP → ADP + dTDP in the cytosol. ATP:dTMP phosphotransferase (EC 2.7.4.12, 2.7.4.9, 2.7.4.13), no gene assigned. Rhea 13518, 13520; KEGG R02094; MetaNetX MNXR97804.
- ATP + dTDP → ADP + TTP in the cytosol. ATP:dTDP phosphotransferase (EC 2.7.4.6), no gene assigned. Rhea 27685, 27683; KEGG R02093; MetaNetX MNXR101937, MNXR141917.
- Uridine + TTP → H+ + UMP + dTDP in the cytosol. dTTP:uridine 5'-phosphotransferase (EC 2.7.1.48), encoded by bin56.fa_assembly.RAST.CDS.1019. KEGG R02097; MetaNetX MNXR97811, MNXR141920.
- TTP + Cytidine → CMP + H+ + dTDP in the cytosol. dTTP:cytidine 5'-phosphotransferase (EC 2.7.1.48), encoded by bin56.fa_assembly.RAST.CDS.1019. KEGG R02096; MetaNetX MNXR97808, MNXR141919.
- H2O + CTP → PPi + CMP + 2 H+ in the cytosol. CTP diphosphohydrolase (diphosphate-forming) (EC 3.6.1.65, 3.6.1.8, 3.6.1.-), encoded by bin56.fa_assembly.RAST.CDS.1276_mRNA and bin56.fa_assembly.RAST.CDS.1276. Rhea 27765, 27763; KEGG R00515; MetaNetX MNXR102053.
- H2O + H+ + dCMP → NH3 + dUMP in the cytosol. dCMP aminohydrolase (EC 3.5.4.12), encoded by bin56.fa_assembly.RAST.CDS.1945_mRNA and bin56.fa_assembly.RAST.CDS.1945. Rhea 22927, 22925; KEGG R01663; MetaNetX MNXR97185.
- H2O + S-Dihydroorotate ⇌ H+ + N-Carbamoyl-L-aspartate in the cytosol. (S)-Dihydroorotate amidohydrolase (EC 3.5.2.3), encoded by bin56.fa_assembly.RAST.CDS.1434_mRNA and bin56.fa_assembly.RAST.CDS.1434 and bin56.fa_assembly.RAST.CDS.235 and bin56.fa_assembly.RAST.CDS.235_mRNA. Rhea 24299; KEGG R01993; MetaNetX MNXR97428.
- Phosphate + Thymidine ⇌ Thymine + deoxyribose-1-phosphate in the cytosol. thymidine:phosphate deoxy-alpha-D-ribosyltransferase (EC 2.4.2.2, 2.4.2.4), encoded by bin56.fa_assembly.RAST.CDS.1691_mRNA and bin56.fa_assembly.RAST.CDS.1691. Rhea 16040; KEGG R01570; MetaNetX MNXR138868, MNXR104887.
- Phosphate + Deoxyuridine ⇌ Uracil + deoxyribose-1-phosphate in the cytosol. deoxyuridine:orthophosphate 2-deoxy-D-ribosyltransferase (EC 2.4.2.1, 2.4.2.23, 2.4.2.4, 2.4.2.3), encoded by (bin56.fa_assembly.RAST.CDS.192 and bin56.fa_assembly.RAST.CDS.192_mRNA) or (bin56.fa_assembly.RAST.CDS.1691_mRNA and bin56.fa_assembly.RAST.CDS.1691). Rhea 22827; KEGG R02484; MetaNetX MNXR138258, MNXR97818.
- Uracil + PRPP → PPi + H+ + UMP in the cytosol. UMP:diphosphate phospho-alpha-D-ribosyltransferase (EC 2.4.2.9), encoded by bin56.fa_assembly.RAST.CDS.1072 and bin56.fa_assembly.RAST.CDS.1071 and bin56.fa_assembly.RAST.CDS.1072_mRNA and bin56.fa_assembly.RAST.CDS.1071_mRNA. Rhea 13020; KEGG R00966; MetaNetX MNXR105142.
- H2O + Uridine ⇌ Uracil + D-Ribose in the cytosol. Uridine ribohydrolase (EC 3.2.2.8, 3.2.2.3), encoded by bin56.fa_assembly.RAST.CDS.1837_mRNA and bin56.fa_assembly.RAST.CDS.1837. Rhea 15580, 15578; KEGG R01080; MetaNetX MNXR105161.
- Phosphate + Uridine ⇌ Uracil + Ribose 1-phosphate in the cytosol. Uridine:phosphate alpha-D-ribosyltransferase (EC 2.4.2.2, 2.4.2.3), encoded by (bin56.fa_assembly.RAST.CDS.1691_mRNA and bin56.fa_assembly.RAST.CDS.1691) or (bin56.fa_assembly.RAST.CDS.1318_mRNA and bin56.fa_assembly.RAST.CDS.1318). Rhea 24391; KEGG R01876; MetaNetX MNXR103377.
- Phosphate + Cytidine ⇌ Cytosine + Ribose 1-phosphate in the cytosol. Cytidine:orthophosphate alpha-D-ribosyltransferase (EC 2.4.2.2), encoded by bin56.fa_assembly.RAST.CDS.1691_mRNA and bin56.fa_assembly.RAST.CDS.1691. KEGG R02296; MetaNetX MNXR103376.
- H2O + Cytidine ⇌ D-Ribose + Cytosine in the cytosol. Cytidine ribohydrolase (EC 3.2.2.8, 3.2.2.3), encoded by bin56.fa_assembly.RAST.CDS.1837_mRNA and bin56.fa_assembly.RAST.CDS.1837. Rhea 27961, 27959; KEGG R02137; MetaNetX MNXR97040.
- ATP + Deoxyuridine → ADP + H+ + dUMP in the cytosol. ATP:deoxyuridine 5'-phosphotransferase (EC 2.7.1.21), encoded by bin56.fa_assembly.RAST.CDS.1616 and bin56.fa_assembly.RAST.CDS.1616_mRNA and bin56.fa_assembly.RAST.CDS.2310_mRNA and bin56.fa_assembly.RAST.CDS.2310. Rhea 28207, 28209; KEGG R02099; MetaNetX MNXR97817.
- H2O + 2 ATP + L-Glutamine + H2CO3 → 2 ADP + Phosphate + L-Glutamate + 2 H+ + Carbamoylphosphate in the cytosol. hydrogen-carbonate:L-glutamine amido-ligase (ADP-forming, carbamate-phosphorylating) (EC 6.3.5.5), encoded by bin56.fa_assembly.RAST.CDS.2155_mRNA and bin56.fa_assembly.RAST.CDS.2154 and bin56.fa_assembly.RAST.CDS.2835 and bin56.fa_assembly.RAST.CDS.2235 and bin56.fa_assembly.RAST.CDS.2835_mRNA and bin56.fa_assembly.RAST.CDS.2235_mRNA and bin56.fa_assembly.RAST.CDS.2154_mRNA and bin56.fa_assembly.RAST.CDS.2155. Rhea 18634, 18636; KEGG R00575; MetaNetX MNXR96485.
- L-Aspartate + Carbamoylphosphate → Phosphate + H+ + N-Carbamoyl-L-aspartate in the cytosol. Carbamoyl-phosphate:L-aspartate carbamoyltransferase (EC 2.1.3.2), encoded by (bin56.fa_assembly.RAST.CDS.1965_mRNA and bin56.fa_assembly.RAST.CDS.1965) or (bin56.fa_assembly.RAST.CDS.1966_mRNA and bin56.fa_assembly.RAST.CDS.1966). Rhea 20016; KEGG R01397; MetaNetX MNXR96080.
- NAD + S-Dihydroorotate ⇌ NADH + H+ + Orotate in the cytosol. (S)-dihydroorotate:NAD+ oxidoreductase (EC 1.3.3.2, 1.3.1.14), encoded by (bin56.fa_assembly.RAST.CDS.1003_mRNA and bin56.fa_assembly.RAST.CDS.1003) or (bin56.fa_assembly.RAST.CDS.1002 and bin56.fa_assembly.RAST.CDS.1002_mRNA). Rhea 13516; KEGG R01869; MetaNetX MNXR97424.
- PRPP + Orotate → PPi + H+ + Orotidylic acid in the cytosol. Orotidine-5'-phosphate:diphosphate phospho-alpha-D-ribosyl-transferase (EC 2.4.2.10), encoded by bin56.fa_assembly.RAST.CDS.1001_mRNA and bin56.fa_assembly.RAST.CDS.1001. Rhea 10383; KEGG R01870; MetaNetX MNXR102231.
- H+ + Orotidylic acid → CO2 + UMP in the cytosol. orotidine-5'-phosphate carboxy-lyase (UMP-forming) (EC 4.1.1.23), encoded by bin56.fa_assembly.RAST.CDS.234 and bin56.fa_assembly.RAST.CDS.234_mRNA. Rhea 11597, 11599; KEGG R00965; MetaNetX MNXR102190.
- ATP + Thymidine → ADP + H+ + dTMP in the cytosol. ATP:thymidine 5'-phosphotransferase (EC 2.7.1.21), encoded by bin56.fa_assembly.RAST.CDS.1616 and bin56.fa_assembly.RAST.CDS.1616_mRNA and bin56.fa_assembly.RAST.CDS.2310_mRNA and bin56.fa_assembly.RAST.CDS.2310. Rhea 19130, 19132; KEGG R01567; MetaNetX MNXR104885.
- ATP + UDP → ADP + UTP in the cytosol. ATP:UDP phosphotransferase (EC 2.7.4.6), no gene assigned. Rhea 25101, 25099; KEGG R00156; MetaNetX MNXR101935.
- H2O + UTP → PPi + 2 H+ + UMP in the cytosol. Uridine triphosphate pyrophosphohydrolase (EC 3.6.1.19, 3.6.1.8), encoded by bin56.fa_assembly.RAST.CDS.1276_mRNA and bin56.fa_assembly.RAST.CDS.1276. Rhea 29396, 29398; KEGG R00662; MetaNetX MNXR102055.
- UTP + Uridine → UDP + H+ + UMP in the cytosol. UTP:uridine 5'-phosphotransferase (EC 2.7.1.48), encoded by bin56.fa_assembly.RAST.CDS.1019. KEGG R00967; MetaNetX MNXR105177.
- H2O + ATP + L-Glutamine + UTP → ADP + Phosphate + L-Glutamate + CTP + 2 H+ in the cytosol. UTP:L-glutamine amido-ligase (ADP-forming) (EC 6.3.4.2), encoded by bin56.fa_assembly.RAST.CDS.1393_mRNA and bin56.fa_assembly.RAST.CDS.1393. Rhea 26429, 26427; KEGG R00573; MetaNetX MNXR96945.
- ATP + NH3 + UTP → ADP + Phosphate + CTP + 2 H+ in the cytosol. UTP:ammonia ligase(ADP-forming) (EC 6.3.4.2), encoded by bin56.fa_assembly.RAST.CDS.1393_mRNA and bin56.fa_assembly.RAST.CDS.1393. Rhea 16600, 16598; KEGG R00571; MetaNetX MNXR96944.

Genes: bin56.fa_assembly.RAST.CDS.2296_mRNA, bin56.fa_assembly.RAST.CDS.2296, bin56.fa_assembly.RAST.CDS.1019, bin56.fa_assembly.RAST.CDS.1938, bin56.fa_assembly.RAST.CDS.546_mRNA, bin56.fa_assembly.RAST.CDS.546, bin56.fa_assembly.RAST.CDS.1938_mRNA, bin56.fa_assembly.RAST.CDS.234, bin56.fa_assembly.RAST.CDS.234_mRNA, bin56.fa_assembly.RAST.CDS.1945_mRNA, bin56.fa_assembly.RAST.CDS.1945, bin56.fa_assembly.RAST.CDS.1001_mRNA, bin56.fa_assembly.RAST.CDS.1001, bin56.fa_assembly.RAST.CDS.1434_mRNA, bin56.fa_assembly.RAST.CDS.1434, bin56.fa_assembly.RAST.CDS.235, bin56.fa_assembly.RAST.CDS.235_mRNA, bin56.fa_assembly.RAST.CDS.1276_mRNA, bin56.fa_assembly.RAST.CDS.1276, bin56.fa_assembly.RAST.CDS.1691_mRNA, bin56.fa_assembly.RAST.CDS.1691, bin56.fa_assembly.RAST.CDS.1616, bin56.fa_assembly.RAST.CDS.1616_mRNA, bin56.fa_assembly.RAST.CDS.2310_mRNA, bin56.fa_assembly.RAST.CDS.2310, bin56.fa_assembly.RAST.CDS.1072, bin56.fa_assembly.RAST.CDS.1071, bin56.fa_assembly.RAST.CDS.1072_mRNA, bin56.fa_assembly.RAST.CDS.1071_mRNA, bin56.fa_assembly.RAST.CDS.1837_mRNA, bin56.fa_assembly.RAST.CDS.1837, bin56.fa_assembly.RAST.CDS.1393_mRNA, bin56.fa_assembly.RAST.CDS.1393, bin56.fa_assembly.RAST.CDS.1965_mRNA, bin56.fa_assembly.RAST.CDS.1965, bin56.fa_assembly.RAST.CDS.1966_mRNA, bin56.fa_assembly.RAST.CDS.1966, bin56.fa_assembly.RAST.CDS.2155_mRNA, bin56.fa_assembly.RAST.CDS.2154, bin56.fa_assembly.RAST.CDS.2835, bin56.fa_assembly.RAST.CDS.2235, bin56.fa_assembly.RAST.CDS.2835_mRNA, bin56.fa_assembly.RAST.CDS.2235_mRNA, bin56.fa_assembly.RAST.CDS.2154_mRNA, bin56.fa_assembly.RAST.CDS.2155, bin56.fa_assembly.RAST.CDS.1318_mRNA, bin56.fa_assembly.RAST.CDS.1318, bin56.fa_assembly.RAST.CDS.1003_mRNA, bin56.fa_assembly.RAST.CDS.1003, bin56.fa_assembly.RAST.CDS.1002, bin56.fa_assembly.RAST.CDS.1002_mRNA, bin56.fa_assembly.RAST.CDS.192, bin56.fa_assembly.RAST.CDS.192_mRNA, bin56.fa_assembly.RAST.CDS.629_mRNA, bin56.fa_assembly.RAST.CDS.629, bin56.fa_assembly.RAST.CDS.2140_mRNA, bin56.fa_assembly.RAST.CDS.2140, bin56.fa_assembly.RAST.CDS.1939_mRNA, bin56.fa_assembly.RAST.CDS.1939, bin56.fa_assembly.RAST.CDS.1580, bin56.fa_assembly.RAST.CDS.1579, bin56.fa_assembly.RAST.CDS.1579_mRNA, bin56.fa_assembly.RAST.CDS.1580_mRNA

Subsystem: Pyrimidine metabolism